D-Amino acid metabolism - Thalassolituus oleivorans R6-15
KEGG pathway tor00470
Organism: Thalassolituus oleivorans R6-15 (Prokaryotes > Bacteria > other Gammaproteobacteria > Thalassolituus)
Genes are placed on KEGG's reference pathway by orthology. The organism may not use every step.
Class: Metabolism > Metabolism of other amino acids

Reactions
L-Alanine <=> D-Alanine (R00401, EC 5.1.1.1). Catalysed by alanine racemase: R615_15595.
D-Alanine => D-Alanyl-D-alanine. ATP + 2 D-Alanine <=> ADP + Orthophosphate + D-Alanyl-D-alanine (R01150, EC 6.3.2.4). Catalysed by D-alanine-D-alanine ligase: R615_13390.
D-Glutamate => UDP-N-acetylmuramoyl-L-alanyl-D-glutamate. ATP + UDP-N-acetylmuramoyl-L-alanine + D-Glutamate <=> ADP + Orthophosphate + UDP-N-acetylmuramoyl-L-alanyl-D-glutamate (R02783, EC 6.3.2.9). Catalysed by UDP-N-acetylmuramoylalanine--D-glutamate ligase: murD (R615_13410).
L-Glutamate <=> D-Glutamate (R00260, EC 5.1.1.3). Catalysed by glutamate racemase: R615_07580.
LL-2,6-Diaminoheptanedioate <=> meso-2,6-Diaminoheptanedioate (R02735, EC 5.1.1.7). Catalysed by diaminopimelate epimerase: dapF (R615_01185).
meso-2,6-Diaminoheptanedioate => L-Lysine. meso-2,6-Diaminoheptanedioate <=> L-Lysine + CO2 (R00451, EC 4.1.1.20). Catalysed by diaminopimelate decarboxylase: R615_01190.
